Shewanella_halifaxensis_HAW-EB4_SEED_model (yw595/SEED): Deoxyribose and Deoxynucleoside Catabolism
Organism: Shewanella halifaxensis
6 reactions and 6 genes.

1. Deoxyguanosine:orthophosphate ribosyltransferase, EC 2.4.2.4
   Phosphate + H+ + Deoxyguanosine <=> Guanine + deoxyribose-1-phosphate  (cytosol)
   Genes: (peg.3290) or (peg.4056) or (peg.766)

2. Deoxyadenosine:orthophosphate ribosyltransferase, EC 2.4.2.4
   Phosphate + H+ + Deoxyadenosine <=> Adenine + deoxyribose-1-phosphate  (cytosol)
   Genes: (peg.3290) or (peg.4056) or (peg.766)

3. 2-Deoxy-D-ribose 1-phosphate 1,5-phosphomutase, EC 5.4.2.7
   deoxyribose-1-phosphate <=> deoxyribose-5-phosphate  (cytosol)
   Genes: peg.3291

4. 2-Deoxy-D-ribose-5-phosphate acetaldehyde-lyase, EC 4.1.2.4
   deoxyribose-5-phosphate <=> Acetaldehyde + Glyceraldehyde3-phosphate  (cytosol)
   Genes: peg.3293

5. Deoxyribokinase, EC 2.7.1.15
   ADP + deoxyribose-5-phosphate <=> ATP + Thyminose  (cytosol)
   Genes: peg.614

6. D-Ribose 1,5-phosphomutase, EC 5.4.2.7
   Ribose 1-phosphate <=> ribose-5-phosphate  (cytosol)
   Genes: peg.3291

Genes: peg.3290, peg.4056, peg.766, peg.3291, peg.3293, peg.614